One subsystem of AGORA2 Staphylococcus aureus subsp aureus CIG1165, a genome-scale metabolic model of Staphylococcus aureus subsp aureus CIG1165, version 2.01: 5 reactions and 3 genes.

1. beta-fructofuranosidase, EC 3.2.1.26
   H2O + Sucrose 6-phosphate → D-Fructose + D-Glucose 6-phosphate  (cytosol)

2. Alpha-Glucosidase, EC 3.2.1.20
   H2O + Maltose → 2 D-glucose  (cytosol)
   Genes: DH41_RS14425

3. maltose-6-phosphate hydrolase, EC 3.2.1.122
   H2O + Maltose 6-phosphate → D-Glucose 6-phosphate + D-glucose  (cytosol)

4. maltose O-acetyltransferase, EC 2.3.1.79
   Acetyl-CoA + Maltose ⇌ Acetyl-maltose + CoA  (cytosol)
   Genes: DH41_RS06375

5. trehalose-6-phosphate hydrolase, EC 3.2.1.93
   H2O + alpha,alpha-Trehalose 6-phosphate → D-Glucose 6-phosphate + D-glucose  (cytosol)
   Genes: DH41_RS09270

Genes: DH41_RS14425, DH41_RS06375, DH41_RS09270

Subsystem: Starch and sucrose metabolism